AGORA2 Haemophilus influenzae 7P49H1: Glycerophospholipid metabolism (part 2 of 2)
Organism: Haemophilus influenzae 7P49H1
175 reactions and 18 genes.
Reactions are grouped by the subsystem they have in other AGORA2 strains.

90. isotetradecanoyl-phosphatidate cytidylyltransferase, EC 2.7.7.41
   CTP + H+ + 1,2-diisotetradecanoyl-sn-glycerol 3-phosphate (12-methyl-tridecanoyl, iso-C14) -> CDP-1,2-diisotetradecanoylglycerol (12-methyl-tridecanoyl, iso-C14) + Diphosphate  (cytoplasm)
   Genes: CGSHI7P49H1_RS07705

91. isotetradecanoyl-CDPdiacylglycerolsn-glycerol-3-phosphate 3-phosphatidyltransferase, EC 2.7.8.5
   CDP-1,2-diisotetradecanoylglycerol (12-methyl-tridecanoyl, iso-C14) + Glycerol 3-phosphate -> CMP + H+ + Phosphatidylglycerophosphate (12-methyltridecanoyl, iso-C14)  (cytoplasm)
   Genes: CGSHI7P49H1_RS01470

92. isotetradecanoyl-Phosphatidylglycerophosphate phosphohydrolase, EC 3.1.3.27
   H2O + Phosphatidylglycerophosphate (12-methyltridecanoyl, iso-C14) -> Phosphatidylglycerol (12-methyltridecanoyl, iso-C14) + phosphate  (cytoplasm)
   Genes: CGSHI7P49H1_RS00410 or CGSHI7P49H1_RS00755

93. isotetradecanoyl-CDPdiacylglycerol-serine O-phosphatidyltransferase, EC 2.7.8.8
   CDP-1,2-diisotetradecanoylglycerol (12-methyl-tridecanoyl, iso-C14) + L-serine -> CMP + H+ + Phosphatidylserine (12-methyl-tridecanoyl, iso-C14)  (cytoplasm)
   Genes: CGSHI7P49H1_RS05040

94. isotetradecanoyl-phosphatidylserine decarboxylase, EC 4.1.1.65
   H+ + Phosphatidylserine (12-methyl-tridecanoyl, iso-C14) -> CO2 + Phosphatidylethanolamine (12-methyl-tridecanoyl, iso-C14)  (cytoplasm)
   Genes: CGSHI7P49H1_RS01290

95. isopentadecanoyl-glycerol-3-phosphate O-acyltransferase, EC 2.3.1.15
   Glycerol 3-phosphate + H+ + fa3coa,Iso-C15:0 CoA Isopentadecanoyl-CoA -> 1-isopentadecanoyl-sn-glycerol 3-phosphate (13-methyl-tetradecanoyl, iso-C15) + CoA  (cytoplasm)
   Genes: CGSHI7P49H1_RS08570 or (CGSHI7P49H1_RS05855 and unknown gene)

96. isopentadecanoyl-1-acylglycerol-3-phosphate O-acyltransferase, EC 2.3.1.51
   1-isopentadecanoyl-sn-glycerol 3-phosphate (13-methyl-tetradecanoyl, iso-C15) + fa3coa,Iso-C15:0 CoA Isopentadecanoyl-CoA -> CoA + H+ + 1,2-diisopentadecanoyl-sn-glycerol 3-phosphate (13-methyl-tetradecanoyl, iso-C15)  (cytoplasm)
   Genes: CGSHI7P49H1_RS08645

97. isopentadecanoyl-phosphatidate cytidylyltransferase, EC 2.7.7.41
   CTP + H+ + 1,2-diisopentadecanoyl-sn-glycerol 3-phosphate (13-methyl-tetradecanoyl, iso-C15) -> CDP-1,2-diisopentadecanoylglycerol (13-methyl-tetradecanoyl, iso-C15) + Diphosphate  (cytoplasm)
   Genes: CGSHI7P49H1_RS07705

98. isopentadecanoyl-CDPdiacylglycerolsn-glycerol-3-phosphate 3-phosphatidyltransferase, EC 2.7.8.5
   CDP-1,2-diisopentadecanoylglycerol (13-methyl-tetradecanoyl, iso-C15) + Glycerol 3-phosphate -> CMP + H+ + Phosphatidylglycerophosphate (13-methyltetradecanoyl, iso-C15)  (cytoplasm)
   Genes: CGSHI7P49H1_RS01470

99. isopentadecanoyl-Phosphatidylglycerophosphate phosphohydrolase, EC 3.1.3.27
   H2O + Phosphatidylglycerophosphate (13-methyltetradecanoyl, iso-C15) -> Phosphatidylglycerol (13-methyltetradecanoyl, iso-C15) + phosphate  (cytoplasm)
   Genes: CGSHI7P49H1_RS00410 or CGSHI7P49H1_RS00755

100. isopentadecanoyl-CDPdiacylglycerol-serine O-phosphatidyltransferase, EC 2.7.8.8
   CDP-1,2-diisopentadecanoylglycerol (13-methyl-tetradecanoyl, iso-C15) + L-serine -> CMP + H+ + Phosphatidylserine (13-methyl-tetradecanoyl, iso-C15)  (cytoplasm)
   Genes: CGSHI7P49H1_RS05040

101. isopentadecanoyl-phosphatidylserine decarboxylase, EC 4.1.1.65
   H+ + Phosphatidylserine (13-methyl-tetradecanoyl, iso-C15) -> CO2 + Phosphatidylethanolamine (13-methyl-tetradecanoyl, iso-C15)  (cytoplasm)
   Genes: CGSHI7P49H1_RS01290

102. isohexadecanoyl-glycerol-3-phosphate O-acyltransferase, EC 2.3.1.15
   Glycerol 3-phosphate + H+ + fa6coa,Iso-C16:0 CoA Isohexadecanoyl-CoA -> 1-isohexadecanoyl-sn-glycerol 3-phosphate (14-methyl-pentadecanoyl, iso-C16) + CoA  (cytoplasm)
   Genes: CGSHI7P49H1_RS08570 or (unknown gene and CGSHI7P49H1_RS05855)

103. isohexadecanoyl-1-acylglycerol-3-phosphate O-acyltransferase, EC 2.3.1.51
   1-isohexadecanoyl-sn-glycerol 3-phosphate (14-methyl-pentadecanoyl, iso-C16) + fa6coa,Iso-C16:0 CoA Isohexadecanoyl-CoA -> CoA + H+ + 1,2-diisohexadecanoyl-sn-glycerol 3-phosphate (14-methyl-pentadecanoyl, iso-C16)  (cytoplasm)
   Genes: CGSHI7P49H1_RS08645

104. isohexadecanoyl-phosphatidate cytidylyltransferase, EC 2.7.7.41
   CTP + H+ + 1,2-diisohexadecanoyl-sn-glycerol 3-phosphate (14-methyl-pentadecanoyl, iso-C16) -> CDP-1,2-diisohexadecanoylglycerol (14-methyl-pentadecanoyl, iso-C16) + Diphosphate  (cytoplasm)
   Genes: CGSHI7P49H1_RS07705

105. isohexadecanoyl-CDPdiacylglycerolsn-glycerol-3-phosphate 3-phosphatidyltransferase, EC 2.7.8.5
   CDP-1,2-diisohexadecanoylglycerol (14-methyl-pentadecanoyl, iso-C16) + Glycerol 3-phosphate -> CMP + H+ + Phosphatidylglycerophosphate (14-methylpentadecanoyl, iso-C16)  (cytoplasm)
   Genes: CGSHI7P49H1_RS01470

106. isohexadecanoyl-Phosphatidylglycerophosphate phosphohydrolase, EC 3.1.3.27
   H2O + Phosphatidylglycerophosphate (14-methylpentadecanoyl, iso-C16) -> Phosphatidylglycerol (14-methylpentadecanoyl, iso-C16) + phosphate  (cytoplasm)
   Genes: CGSHI7P49H1_RS00410 or CGSHI7P49H1_RS00755

107. isohexadecanoyl-CDPdiacylglycerol-serine O-phosphatidyltransferase, EC 2.7.8.8
   CDP-1,2-diisohexadecanoylglycerol (14-methyl-pentadecanoyl, iso-C16) + L-serine -> CMP + H+ + Phosphatidylserine (14-methyl-pentadecanoyl, iso-C16)  (cytoplasm)
   Genes: CGSHI7P49H1_RS05040

108. isohexadecanoyl-phosphatidylserine decarboxylase, EC 4.1.1.65
   H+ + Phosphatidylserine (14-methyl-pentadecanoyl, iso-C16) -> CO2 + Phosphatidylethanolamine (14-methyl-pentadecanoyl, iso-C16)  (cytoplasm)
   Genes: CGSHI7P49H1_RS01290

109. isoheptadecanoyl-glycerol-3-phosphate O-acyltransferase, EC 2.3.1.15
   Glycerol 3-phosphate + fa11coa, Iso-C17:0 CoA Isoheptadecanoyl-CoA -> 1-isoheptadecanoyl-sn-glycerol 3-phosphate (15-methyl-hexadecanoyl, iso-C17) + CoA  (cytoplasm)
   Genes: CGSHI7P49H1_RS08570 or (CGSHI7P49H1_RS05855 and unknown gene)

110. isoheptadecanoyl-1-acylglycerol-3-phosphate O-acyltransferase, EC 2.3.1.51
   1-isoheptadecanoyl-sn-glycerol 3-phosphate (15-methyl-hexadecanoyl, iso-C17) + fa11coa, Iso-C17:0 CoA Isoheptadecanoyl-CoA -> CoA + 1,2-diisoheptadecanoyl-sn-glycerol 3-phosphate (15-methyl-hexadecanoyl, iso-C17)  (cytoplasm)
   Genes: CGSHI7P49H1_RS08645

111. isoheptadecanoyl-phosphatidate cytidylyltransferase, EC 2.7.7.41
   CTP + H+ + 1,2-diisoheptadecanoyl-sn-glycerol 3-phosphate (15-methyl-hexadecanoyl, iso-C17) -> CDP-1,2-diisoheptadecanoylglycerol (15-methyl-hexadecanoyl, iso-C17) + Diphosphate  (cytoplasm)
   Genes: CGSHI7P49H1_RS07705

112. isoheptadecanoyl-CDPdiacylglycerolsn-glycerol-3-phosphate 3-phosphatidyltransferase, EC 2.7.8.5
   CDP-1,2-diisoheptadecanoylglycerol (15-methyl-hexadecanoyl, iso-C17) + Glycerol 3-phosphate -> CMP + H+ + Phosphatidylglycerophosphate (15-methyl-hexadecanoyl, iso-C17)  (cytoplasm)
   Genes: CGSHI7P49H1_RS01470

113. isoheptadecanoyl-Phosphatidylglycerophosphate phosphohydrolase, EC 3.1.3.27
   H2O + Phosphatidylglycerophosphate (15-methyl-hexadecanoyl, iso-C17) -> Phosphatidylglycerol (15-methyl-hexadecanoyl, iso-C17) + phosphate  (cytoplasm)
   Genes: CGSHI7P49H1_RS00410 or CGSHI7P49H1_RS00755

114. isoheptadecanoyl-CDPdiacylglycerol-serine O-phosphatidyltransferase, EC 2.7.8.8
   CDP-1,2-diisoheptadecanoylglycerol (15-methyl-hexadecanoyl, iso-C17) + L-serine -> CMP + H+ + Phosphatidylserine (15-methyl-hexadecanoyl, iso-C17)  (cytoplasm)
   Genes: CGSHI7P49H1_RS05040

115. isoheptadecanoyl-phosphatidylserine decarboxylase, EC 4.1.1.65
   H+ + Phosphatidylserine (15-methyl-hexadecanoyl, iso-C17) -> CO2 + Phosphatidylethanolamine (15-methyl-hexadecanoyl, iso-C17)  (cytoplasm)
   Genes: CGSHI7P49H1_RS01290

116. Glycerol-3-Phosphate Dehydrogenase (NAD), EC 1.1.1.94
   Glycerol 3-phosphate + NAD+ <-> Dihydroxyacetone phosphate + H+ + NADH  (cytoplasm)
   Genes: CGSHI7P49H1_RS00185

117. glycerol-3-phosphate dehydrogenase (NADP), EC 1.1.1.94
   Glycerol 3-phosphate + NADP+ -> Dihydroxyacetone phosphate + H+ + NADPH  (cytoplasm)
   Genes: CGSHI7P49H1_RS00185

118. glycerol-3-phosphate dehydrogenase (ubiquinone-8), EC 1.1.99.5
   Glycerol 3-phosphate + Ubiquinone-8 -> Dihydroxyacetone phosphate + Ubiquinol-8  (cytoplasm)
   Genes: CGSHI7P49H1_RS01620 and CGSHI7P49H1_RS01625

119. glycerol-3-phosphate dehydrogenase (menaquinone-8), EC 1.1.99.5
   Glycerol 3-phosphate + Menaquinone 8 -> Dihydroxyacetone phosphate + Menaquinol 8  (cytoplasm)
   Genes: CGSHI7P49H1_RS01620 and CGSHI7P49H1_RS01625

120. glycerol-3-phosphate dehydrogenase (demethylmenaquinone-8), EC 1.1.99.5
   2-Demethylmenaquinone 8 + Glycerol 3-phosphate -> 2-Demethylmenaquinol 8 + Dihydroxyacetone phosphate  (cytoplasm)
   Genes: CGSHI7P49H1_RS01620 and CGSHI7P49H1_RS01625

121. glycerol 3 phosphate dehydrogenase FAD irreversible
   FAD + Glycerol 3-phosphate -> Dihydroxyacetone phosphate + FADH2  (cytoplasm)
   Genes: CGSHI7P49H1_RS01620 or CGSHI7P49H1_RS01625

122. Phosphatidylserine syntase (n-C18:0), EC 2.7.8.8
   CDP-1,2-dioctadecanoylglycerol + L-serine -> CMP + H+ + phosphatidylserine (dioctadecanoyl, n-C18:0)  (cytoplasm)
   Genes: CGSHI7P49H1_RS05040

123. Phosphatidylserine decarboxylase (n-C18:0), EC 4.1.1.65
   H+ + phosphatidylserine (dioctadecanoyl, n-C18:0) -> CO2 + phosphatidylethanolamine (dioctadecanoyl, n-C18:0)  (cytoplasm)
   Genes: CGSHI7P49H1_RS01290

124. 6-carboxyhexanoate-CoA ligase, EC 6.2.1.14
   ATP + CoA + Pimelate -> AMP + Pimeloyl-CoA + Diphosphate  (cytoplasm)

125. diacylglycerol kinase (n-C12:0), EC 2.7.1.107
   1,2-Diacyl-sn-glycerol (didodecanoyl, n-C12:0) + ATP -> ADP + H+ + 1,2-didodecanoyl-sn-glycerol 3-phosphate  (cytoplasm)
   Genes: CGSHI7P49H1_RS05470

126. diacylglycerol kinase (n-C14:0), EC 2.7.1.107
   1,2-Diacyl-sn-glycerol (ditetradecanoyl, n-C14:0) + ATP -> ADP + H+ + 1,2-ditetradecanoyl-sn-glycerol 3-phosphate  (cytoplasm)
   Genes: CGSHI7P49H1_RS05470

127. diacylglycerol kinase (n-C14:1), EC 2.7.1.107
   1,2-Diacyl-sn-glycerol (ditetradec-7-enoyl, n-C14:1) + ATP -> ADP + H+ + 1,2-ditetradec-7-enoyl-sn-glycerol 3-phosphate  (cytoplasm)
   Genes: CGSHI7P49H1_RS05470

128. diacylglycerol kinase (n-C16:0), EC 2.7.1.107
   1,2-Diacyl-sn-glycerol (dihexadecanoyl, n-C16:0) + ATP -> ADP + H+ + 1,2-dihexadecanoyl-sn-glycerol 3-phosphate  (cytoplasm)
   Genes: CGSHI7P49H1_RS05470

129. diacylglycerol kinase (n-C16:1), EC 2.7.1.107
   1,2-Diacyl-sn-glycerol (dihexadec-9-enoyl, n-C16:1) + ATP -> ADP + H+ + 1,2-dihexadec-9-enoyl-sn-glycerol 3-phosphate  (cytoplasm)
   Genes: CGSHI7P49H1_RS05470

130. diacylglycerol kinase (n-C18:0), EC 2.7.1.107
   1,2-Diacyl-sn-glycerol (dioctadecanoyl, n-C18:0) + ATP -> ADP + H+ + 1,2-dioctadecanoyl-sn-glycerol 3-phosphate  (cytoplasm)
   Genes: CGSHI7P49H1_RS05470

131. diacylglycerol kinase (n-C18:1), EC 2.7.1.107
   1,2-Diacyl-sn-glycerol (dioctadec-11-enoyl, n-C18:1) + ATP -> ADP + H+ + 1,2-dioctadec-11-enoyl-sn-glycerol 3-phosphate  (cytoplasm)
   Genes: CGSHI7P49H1_RS05470

132. Glycerophosphodiester Phosphodiesterase (Glycerophosphocholine), EC 3.1.4.2, 3.1.4.46
   sn-Glycero-3-phosphocholine + H2O -> Choline + Glycerol 3-phosphate + H+  (cytoplasm)
   Genes: CGSHI7P49H1_RS01645 or CGSHI7P49H1_RS01705

133. anteisoheptadecanoyl-Diacylglycerol kinase, EC 2.7.1.107
   1,2-Dianteisoheptadecanoyl-sn-glycerol + ATP -> ADP + H+ + 1,2-dianteisoheptadecanoyl-sn-glycerol 3-phosphate (14-methyl-hexadecanoyl, anteiso-C17)  (cytoplasm)
   Genes: CGSHI7P49H1_RS05470

134. anteisopentadecanoyl-Diacylglycerol kinase, EC 2.7.1.107
   1,2-Dianteisopentadecanoyl-sn-glycerol + ATP -> ADP + H+ + 1,2-dianteisopentadecanoyl-sn-glycerol 3-phosphate (12-methyl-tetradecanoyl, anteiso-C15)  (cytoplasm)
   Genes: CGSHI7P49H1_RS05470

135. isoheptadecanoyl-Diacylglycerol kinase, EC 2.7.1.107
   1,2-Diisoheptadecanoyl-sn-glycerol + ATP -> ADP + H+ + 1,2-diisoheptadecanoyl-sn-glycerol 3-phosphate (15-methyl-hexadecanoyl, iso-C17)  (cytoplasm)
   Genes: CGSHI7P49H1_RS05470

136. isohexadecanoyl-Diacylglycerol kinase, EC 2.7.1.107
   1,2-Diisohexadecanoyl-sn-glycerol + ATP -> ADP + H+ + 1,2-diisohexadecanoyl-sn-glycerol 3-phosphate (14-methyl-pentadecanoyl, iso-C16)  (cytoplasm)
   Genes: CGSHI7P49H1_RS05470

137. isopentadecanoyl-Diacylglycerol kinase, EC 2.7.1.107
   1,2-Diisopentadecanoyl-sn-glycerol + ATP -> ADP + H+ + 1,2-diisopentadecanoyl-sn-glycerol 3-phosphate (13-methyl-tetradecanoyl, iso-C15)  (cytoplasm)
   Genes: CGSHI7P49H1_RS05470

138. isotetradecanoyl-Diacylglycerol kinase, EC 2.7.1.107
   1,2-Diisotetradecanoyl-sn-glycerol + ATP -> ADP + H+ + 1,2-diisotetradecanoyl-sn-glycerol 3-phosphate (12-methyl-tridecanoyl, iso-C14)  (cytoplasm)
   Genes: CGSHI7P49H1_RS05470

139. Lysophospholipase L1 (2-acylglycerophosphoethanolamine, n-C12:0), EC 3.1.1.5
   1-Acyl-sn-glycero-3-phosphoethanolamine (n-C12:0) + H2O -> laurate + sn-Glycero-3-phosphoethanolamine + H+  (cytoplasm)
   Genes: CGSHI7P49H1_RS00550

140. Glycerophosphodiester phosphodiesterase (Glycerophosphoethanolamine), EC 3.1.4.46
   sn-Glycero-3-phosphoethanolamine + H2O -> Ethanolamine + Glycerol 3-phosphate + H+  (cytoplasm)
   Genes: CGSHI7P49H1_RS01645 or CGSHI7P49H1_RS01705

141. Lysophospholipase L1 (2-acylglycerophosphoethanolamine, n-C14:0), EC 3.1.1.5
   1-Acyl-sn-glycero-3-phosphoethanolamine (n-C14:0) + H2O -> sn-Glycero-3-phosphoethanolamine + H+ + tetradecanoate (n-C14:0)  (cytoplasm)
   Genes: CGSHI7P49H1_RS00550

142. Lysophospholipase L1 (2-acylglycerophosphoethanolamine, n-C14:1), EC 3.1.1.5
   1-Acyl-sn-glycero-3-phosphoethanolamine (n-C14:1) + H2O -> sn-Glycero-3-phosphoethanolamine + H+ + tetradecenoate (n-C14:1)  (cytoplasm)
   Genes: CGSHI7P49H1_RS00550

143. Lysophospholipase L1 (2-acylglycerophosphoethanolamine, n-C16:0), EC 3.1.1.5
   1-Acyl-sn-glycero-3-phosphoethanolamine (n-C16:0) + H2O -> sn-Glycero-3-phosphoethanolamine + H+ + Hexadecanoate (n-C16:0)  (cytoplasm)
   Genes: CGSHI7P49H1_RS00550

144. Lysophospholipase L1 (2-acylglycerophosphoethanolamine, n-C16:1), EC 3.1.1.5
   1-Acyl-sn-glycero-3-phosphoethanolamine (n-C16:1) + H2O -> sn-Glycero-3-phosphoethanolamine + H+ + Hexadecenoate (n-C16:1)  (cytoplasm)
   Genes: CGSHI7P49H1_RS00550

145. Lysophospholipase L1 (2-acylglycerophosphoethanolamine, n-C18:0), EC 3.1.1.5
   1-Acyl-sn-glycero-3-phosphoethanolamine (n-C18:0) + H2O -> sn-Glycero-3-phosphoethanolamine + H+ + octadecanoate (n-C18:0)  (cytoplasm)
   Genes: CGSHI7P49H1_RS00550

146. Lysophospholipase L1 (2-acylglycerophosphoethanolamine, n-C18:1), EC 3.1.1.5
   1-Acyl-sn-glycero-3-phosphoethanolamine (n-C18:1) + H2O -> sn-Glycero-3-phosphoethanolamine + H+ + octadecenoate (n-C18:1)  (cytoplasm)
   Genes: CGSHI7P49H1_RS00550

147. Lysophospholipase L1 (2-acylglycerophosphoglycerol, n-C12:0), EC 3.1.1.5
   1-Acyl-sn-glycero-3-phosphoglycerol (n-C12:0) + H2O -> laurate + Glycerophosphoglycerol + H+  (cytoplasm)
   Genes: CGSHI7P49H1_RS00550

148. Glycerophosphodiester phosphodiesterase (Glycerophosphoglycerol), EC 3.1.4.46
   Glycerophosphoglycerol + H2O -> Glycerol 3-phosphate + Glycerol + H+  (cytoplasm)
   Genes: CGSHI7P49H1_RS01705 or CGSHI7P49H1_RS01645

149. Lysophospholipase L1 (2-acylglycerophosphoglycerol, n-C14:0), EC 3.1.1.5
   1-Acyl-sn-glycero-3-phosphoglycerol (n-C14:0) + H2O -> Glycerophosphoglycerol + H+ + tetradecanoate (n-C14:0)  (cytoplasm)
   Genes: CGSHI7P49H1_RS00550

150. Lysophospholipase L1 (2-acylglycerophosphoglycerol, n-C14:1), EC 3.1.1.5
   1-Acyl-sn-glycero-3-phosphoglycerol (n-C14:1) + H2O -> Glycerophosphoglycerol + H+ + tetradecenoate (n-C14:1)  (cytoplasm)
   Genes: CGSHI7P49H1_RS00550

151. Lysophospholipase L1 (2-acylglycerophosphoglycerol, n-C16:0), EC 3.1.1.5
   1-Acyl-sn-glycero-3-phosphoglycerol (n-C16:0) + H2O -> Glycerophosphoglycerol + H+ + Hexadecanoate (n-C16:0)  (cytoplasm)
   Genes: CGSHI7P49H1_RS00550

152. Lysophospholipase L1 (2-acylglycerophosphoglycerol, n-C16:1), EC 3.1.1.5
   1-Acyl-sn-glycero-3-phosphoglycerol (n-C16:1) + H2O -> Glycerophosphoglycerol + H+ + Hexadecenoate (n-C16:1)  (cytoplasm)
   Genes: CGSHI7P49H1_RS00550

153. Lysophospholipase L1 (2-acylglycerophosphoglycerol, n-C18:0), EC 3.1.1.5
   1-Acyl-sn-glycero-3-phosphoglycerol (n-C18:0) + H2O -> Glycerophosphoglycerol + H+ + octadecanoate (n-C18:0)  (cytoplasm)
   Genes: CGSHI7P49H1_RS00550

154. Lysophospholipase L1 (2-acylglycerophosphoglycerol, n-C18:1), EC 3.1.1.5
   1-Acyl-sn-glycero-3-phosphoglycerol (n-C18:1) + H2O -> Glycerophosphoglycerol + H+ + octadecenoate (n-C18:1)  (cytoplasm)
   Genes: CGSHI7P49H1_RS00550

155. Lysophospholipase L2 (2-acylglycerophosphotidate, n-C12:0), EC 3.1.1.5
   2-dodecanoyl-sn-glycerol 3-phosphate + H2O -> laurate + Glycerol 3-phosphate + 2 H+  (cytoplasm)
   Genes: CGSHI7P49H1_RS00550

156. Lysophospholipase L2 (2-acylglycerophosphotidate, n-C14:0), EC 3.1.1.5
   2-tetradecanoyl-sn-glycerol 3-phosphate + H2O -> Glycerol 3-phosphate + 2 H+ + tetradecanoate (n-C14:0)  (cytoplasm)
   Genes: CGSHI7P49H1_RS00550

157. Lysophospholipase L2 (2-acylglycerophosphotidate, n-C14:1), EC 3.1.1.5
   2-tetradec-7-enoyl-sn-glycerol 3-phosphate + H2O -> Glycerol 3-phosphate + 2 H+ + tetradecenoate (n-C14:1)  (cytoplasm)
   Genes: CGSHI7P49H1_RS00550

158. Lysophospholipase L2 (2-acylglycerophosphotidate, n-C16:0), EC 3.1.1.5
   2-hexadecanoyl-sn-glycerol 3-phosphate + H2O -> Glycerol 3-phosphate + 2 H+ + Hexadecanoate (n-C16:0)  (cytoplasm)
   Genes: CGSHI7P49H1_RS00550

159. Lysophospholipase L2 (2-acylglycerophosphotidate, n-C16:1), EC 3.1.1.5
   2-hexadec-9-enoyl-sn-glycerol 3-phosphate + H2O -> Glycerol 3-phosphate + 2 H+ + Hexadecenoate (n-C16:1)  (cytoplasm)
   Genes: CGSHI7P49H1_RS00550

160. Lysophospholipase L2 (2-acylglycerophosphotidate, n-C18:0), EC 3.1.1.5
   2-octadecanoyl-sn-glycerol 3-phosphate + H2O -> Glycerol 3-phosphate + 2 H+ + octadecanoate (n-C18:0)  (cytoplasm)
   Genes: CGSHI7P49H1_RS00550

161. Lysophospholipase L2 (2-acylglycerophosphotidate, n-C18:1), EC 3.1.1.5
   2-octadec-11-enoyl-sn-glycerol 3-phosphate + H2O -> Glycerol 3-phosphate + 2 H+ + octadecenoate (n-C18:1)  (cytoplasm)
   Genes: CGSHI7P49H1_RS00550

162. Lysophospholipase L2 (2-acylglycerophosphoethanolamine, n-C12:0), EC 3.1.1.5
   2-Acyl-sn-glycero-3-phosphoethanolamine (n-C12:0) + H2O -> laurate + sn-Glycero-3-phosphoethanolamine + H+  (cytoplasm)
   Genes: CGSHI7P49H1_RS00550

163. Lysophospholipase L2 (2-acylglycerophosphoethanolamine, n-C14:0), EC 3.1.1.5
   2-Acyl-sn-glycero-3-phosphoethanolamine (n-C14:0) + H2O -> sn-Glycero-3-phosphoethanolamine + H+ + tetradecanoate (n-C14:0)  (cytoplasm)
   Genes: CGSHI7P49H1_RS00550

164. Lysophospholipase L2 (2-acylglycerophosphoethanolamine, n-C14:1), EC 3.1.1.5
   2-Acyl-sn-glycero-3-phosphoethanolamine (n-C14:1) + H2O -> sn-Glycero-3-phosphoethanolamine + H+ + tetradecenoate (n-C14:1)  (cytoplasm)
   Genes: CGSHI7P49H1_RS00550

165. Lysophospholipase L2 (2-acylglycerophosphoethanolamine, n-C16:0), EC 3.1.1.5
   2-Acyl-sn-glycero-3-phosphoethanolamine (n-C16:0) + H2O -> sn-Glycero-3-phosphoethanolamine + H+ + Hexadecanoate (n-C16:0)  (cytoplasm)
   Genes: CGSHI7P49H1_RS00550

166. Lysophospholipase L2 (2-acylglycerophosphoethanolamine, n-C16:1), EC 3.1.1.5
   2-Acyl-sn-glycero-3-phosphoethanolamine (n-C16:1) + H2O -> sn-Glycero-3-phosphoethanolamine + H+ + Hexadecenoate (n-C16:1)  (cytoplasm)
   Genes: CGSHI7P49H1_RS00550

167. Lysophospholipase L2 (2-acylglycerophosphoethanolamine, n-C18:0), EC 3.1.1.5
   2-Acyl-sn-glycero-3-phosphoethanolamine (n-C18:0) + H2O -> sn-Glycero-3-phosphoethanolamine + H+ + octadecanoate (n-C18:0)  (cytoplasm)
   Genes: CGSHI7P49H1_RS00550

168. Lysophospholipase L2 (2-acylglycerophosphoethanolamine, n-C18:1), EC 3.1.1.5
   2-Acyl-sn-glycero-3-phosphoethanolamine (n-C18:1) + H2O -> sn-Glycero-3-phosphoethanolamine + H+ + octadecenoate (n-C18:1)  (cytoplasm)
   Genes: CGSHI7P49H1_RS00550

169. Lysophospholipase L2 (2-acylglycerophosphoglycerol, n-C12:0), EC 3.1.1.5
   2-Acyl-sn-glycero-3-phosphoglycerol (n-C12:0) + H2O -> laurate + Glycerophosphoglycerol + H+  (cytoplasm)
   Genes: CGSHI7P49H1_RS00550

170. Lysophospholipase L2 (2-acylglycerophosphoglycerol, n-C14:0), EC 3.1.1.5
   2-Acyl-sn-glycero-3-phosphoglycerol (n-C14:0) + H2O -> Glycerophosphoglycerol + H+ + tetradecanoate (n-C14:0)  (cytoplasm)
   Genes: CGSHI7P49H1_RS00550

171. Lysophospholipase L2 (2-acylglycerophosphoglycerol, n-C14:1), EC 3.1.1.5
   2-Acyl-sn-glycero-3-phosphoglycerol (n-C14:1) + H2O -> Glycerophosphoglycerol + H+ + tetradecenoate (n-C14:1)  (cytoplasm)
   Genes: CGSHI7P49H1_RS00550

172. Lysophospholipase L2 (2-acylglycerophosphoglycerol, n-C16:0), EC 3.1.1.5
   2-Acyl-sn-glycero-3-phosphoglycerol (n-C16:0) + H2O -> Glycerophosphoglycerol + H+ + Hexadecanoate (n-C16:0)  (cytoplasm)
   Genes: CGSHI7P49H1_RS00550

173. Lysophospholipase L2 (2-acylglycerophosphoglycerol, n-C16:1), EC 3.1.1.5
   2-Acyl-sn-glycero-3-phosphoglycerol (n-C16:1) + H2O -> Glycerophosphoglycerol + H+ + Hexadecenoate (n-C16:1)  (cytoplasm)
   Genes: CGSHI7P49H1_RS00550

174. Lysophospholipase L2 (2-acylglycerophosphoglycerol, n-C18:0), EC 3.1.1.5
   2-Acyl-sn-glycero-3-phosphoglycerol (n-C18:0) + H2O -> Glycerophosphoglycerol + H+ + octadecanoate (n-C18:0)  (cytoplasm)
   Genes: CGSHI7P49H1_RS00550

175. Lysophospholipase L2 (2-acylglycerophosphoglycerol, n-C18:1), EC 3.1.1.5
   2-Acyl-sn-glycero-3-phosphoglycerol (n-C18:1) + H2O -> Glycerophosphoglycerol + H+ + octadecenoate (n-C18:1)  (cytoplasm)
   Genes: CGSHI7P49H1_RS00550